One subsystem of KBase model GCF_000224005.2, a genome-scale metabolic model of Marichromatium purpuratum 984: 23 reactions and 19 genes.
The model file names no subsystems; reactions are grouped by the subsystem or pathway that their identifiers have in BiGG, VMH, KEGG or MetaCyc, so a group may be only a fragment of its pathway.

reaction | equation | compartment | EC | gene rule | PMID
Cob(1)alamin transport via ABC system | H2O [cytosol] + ATP [cytosol] + Cbl [extracellular space] → ADP [cytosol] + Phosphate [cytosol] + H+ [cytosol] + Cbl [cytosol] | several | 3.6.3.33 | MARPU_RS06025 and MARPU_RS06030 and MARPU_RS04755 | -
D-glucosamine transport via PEP:Pyr PTS | Phosphoenolpyruvate [cytosol] + GLUM [extracellular space] ⇌ Pyruvate [cytosol] + D-Glucosamine phosphate [cytosol] | several | - | MARPU_RS01635 | -
D-fructose transport via PEP:Pyr PTS | Phosphoenolpyruvate [cytosol] + D-Fructose [extracellular space] ⇌ Pyruvate [cytosol] + D-fructose-1-phosphate [cytosol] | several | - | MARPU_RS01635 | -
mannitol transport via PEP:Pyr PTS | Phosphoenolpyruvate [cytosol] + D-Mannitol [extracellular space] ⇌ Pyruvate [cytosol] + D-mannitol-1-phosphate [cytosol] | several | - | MARPU_RS01635 | -
maltose transport via PEP:Pyr PTS | Phosphoenolpyruvate [cytosol] + Maltose [extracellular space] ⇌ Pyruvate [cytosol] + maltose-6-phosphate [cytosol] | several | - | MARPU_RS01635 | -
sucrose transport via PEP:Pyr PTS | Phosphoenolpyruvate [cytosol] + Sucrose [extracellular space] ⇌ Pyruvate [cytosol] + 6-Phosphosucrose [cytosol] | several | - | MARPU_RS01635 | -
Galactitol transport via PEP:Pyr PTS | Phosphoenolpyruvate [cytosol] + Dulcose [extracellular space] ⇌ Pyruvate [cytosol] + Galactitol 1-phosphate [cytosol] | several | - | MARPU_RS01635 | -
N-Acetyl-D-glucosamine transport via PEP:Pyr PTS | Phosphoenolpyruvate [cytosol] + N-Acetyl-D-glucosamine [extracellular space] ⇌ Pyruvate [cytosol] + N-Acetyl-D-glucosamine 6-phosphate [cytosol] | several | - | MARPU_RS01635 | -
arbutin transport via PEP:Pyr PTS | Phosphoenolpyruvate [cytosol] + Ursin [extracellular space] ⇌ Pyruvate [cytosol] + Arbutin-6P [cytosol] | several | - | MARPU_RS01635 | -
D-sorbitol transport via PEP:Pyr PTS | Phosphoenolpyruvate [cytosol] + Sorbitol [extracellular space] ⇌ Pyruvate [cytosol] + Sorbitol 6-phosphate [cytosol] | several | - | MARPU_RS01635 | -
D-mannose transport via PEP:Pyr PTS | Phosphoenolpyruvate [cytosol] + D-Mannose [extracellular space] ⇌ Pyruvate [cytosol] + D-mannose-6-phosphate [cytosol] | several | - | MARPU_RS01635 and MARPU_RS01645 | -
D-glucose transport via PEP:Pyr PTS | D-Glucose [extracellular space] + Phosphoenolpyruvate [cytosol] ⇌ Pyruvate [cytosol] + D-glucose-6-phosphate [cytosol] | several | - | MARPU_RS01635 | -
trehalose transport via PEP:Pyr PTS | Phosphoenolpyruvate [cytosol] + TRHL [extracellular space] ⇌ Pyruvate [cytosol] + Trehalose 6-phosphate [cytosol] | several | - | MARPU_RS01635 | -
Na+/glutamate symport | L-Glutamate [extracellular space] + Na+ [extracellular space] ⇌ L-Glutamate [cytosol] + Na+ [cytosol] | several | - | MARPU_RS08865 | -
nonpolar-amino-acid-transporting ATPase | H2O [cytosol] + ATP [cytosol] + L-Leucine [extracellular space] → ADP [cytosol] + Phosphate [cytosol] + H+ [cytosol] + L-Leucine [cytosol] | several | 3.6.3.22 | MARPU_RS09840 or MARPU_RS09850 or MARPU_RS09865 or MARPU_RS09855 | -
arginine/ornithine antiporter | L-Arginine [extracellular space] + Ornithine [cytosol] ⇌ L-Arginine [cytosol] + Ornithine [extracellular space] | several | - | MARPU_RS14910 | -
spermidine transport via ABC system | H2O [cytosol] + ATP [cytosol] + Spermidine [extracellular space] → ADP [cytosol] + Phosphate [cytosol] + H+ [cytosol] + Spermidine [cytosol] | several | 3.6.3.31 | MARPU_RS10585 and MARPU_RS10595 and MARPU_RS10590 | -
putrescine transport via ABC system | H2O [cytosol] + ATP [cytosol] + Putrescine [extracellular space] → ADP [cytosol] + Phosphate [cytosol] + H+ [cytosol] + Putrescine [cytosol] | several | 3.6.3.31 | MARPU_RS10585 and MARPU_RS10595 and MARPU_RS10590 | -
Glycine betaine transport via ABC system | H2O [cytosol] + ATP [cytosol] + BET [extracellular space] → ADP [cytosol] + Phosphate [cytosol] + H+ [cytosol] + BET [cytosol] | several | 3.A.1.12.- | (MARPU_RS15655 and MARPU_RS15650 and MARPU_RS15670 and MARPU_RS15660 and MARPU_RS15675) or MARPU_RS15650 | -
Crotono-betaine ABC transport | H2O [cytosol] + ATP [cytosol] + crotonobetaine [extracellular space] → ADP [cytosol] + Phosphate [cytosol] + H+ [cytosol] + crotonobetaine [cytosol] | several | - | MARPU_RS15655 and MARPU_RS15650 and MARPU_RS15670 and MARPU_RS15660 and MARPU_RS15675 | -
nonpolar-amino-acid-transporting ATPase | H2O [cytosol] + ATP [cytosol] + L-Isoleucine [extracellular space] → ADP [cytosol] + Phosphate [cytosol] + H+ [cytosol] + L-Isoleucine [cytosol] | several | 3.6.3.22 | MARPU_RS09840 or MARPU_RS09850 or MARPU_RS09865 or MARPU_RS09855 | -
nonpolar-amino-acid-transporting ATPase | H2O [cytosol] + ATP [cytosol] + L-Valine [extracellular space] → ADP [cytosol] + Phosphate [cytosol] + H+ [cytosol] + L-Valine [cytosol] | several | 3.6.3.22 | MARPU_RS09840 or MARPU_RS09850 or MARPU_RS09865 or MARPU_RS09855 | -
manganese transport in via proton symport | Mn2+ [extracellular space] + H+ [extracellular space] → Mn2+ [cytosol] + H+ [cytosol] | several | 2.A.55.-.- | - | -

Subsystem: Transport, Inner Membrane